One subsystem of 796_or_mb1_mdr_rdr_dp_mb2_lib_bz_fix (JorgeAEP/JorgeEspejel_MasterThesis), a genome-scale metabolic model of an organism or community that the file does not name: 12 reactions and 15 genes.
The model file names no subsystems; reactions are grouped by the subsystem or pathway that their identifiers have in BiGG, VMH, KEGG or MetaCyc, so a group may be only a fragment of its pathway.

reaction | equation | compartment | EC | gene rule | PMID
4-hydroxy-L-threonine aldolase | 4-Hydroxy-L-threonine <-> Glycolaldehyde + Glycine | cytosol | - | - | -
Glycine hydroxymethyltransferase, reversible | L-Serine + 5,6,7,8-Tetrahydrofolate <-> Glycine + H2O + 5,10-Methylenetetrahydrofolate | cytosol | 2.1.2.1 | CPMLCC_00699 | -
Glycine C-acetyltransferase | Acetyl-CoA + Glycine <-> L-2-Amino-3-oxobutanoate + CoA | cytosol | 2.3.1.29, 2.3.1.37 | - | -
D-serine dehydrogenase | NADP+ + D-Serine <-> 2-Aminomalonate semialdehyde + H+ + NADPH | cytosol | - | CPMLCC_03300 | -
L-serine dehydrogenase | NADP+ + L-Serine <-> 2-Aminomalonate semialdehyde + H+ + NADPH | cytosol | 1.1.1.276 | CPMLCC_01457 or CPMLCC_02918 or CPMLCC_03300 | -
Homoserine dehydrogenase  NADH   irreversible | L-Aspartate 4-semialdehyde + H+ + NADH -> L-Homoserine + NAD+ | cytosol | 1.1.1.3 | CPMLCC_00730 | -
Phosphoglycerate dehydrogenase | 3-Phospho-D-glycerate + NAD+ -> 3-Phosphohydroxypyruvate + H+ + NADH | cytosol | 1.1.1.95 | CPMLCC_00180 or CPMLCC_00581 or CPMLCC_02658 | -
Phosphoserine transaminase | 3-Phosphohydroxypyruvate + L-Glutamate -> 2-Oxoglutarate + O-Phospho-L-serine | cytosol | 2.6.1.52 | CPMLCC_02659 | -
Phosphoserine phosphatase (L-serine) | H2O + O-Phospho-L-serine -> Phosphate + L-Serine | cytosol | 3.1.3.3 | CPMLCC_00242 or (CPMLCC_00242 and CPMLCC_01770) | -
L-serine deaminase | L-Serine -> Ammonium + Pyruvate | cytosol | 4.3.1.15, 4.3.1.17, 4.3.1.19 | CPMLCC_02510 or CPMLCC_02513 or CPMLCC_03582 | -
Sarcosine oxidase | H2O + O2 + Sarcosine -> Formaldehyde + Glycine + Hydrogen peroxide | cytosol | 1.5.3.1 | - | -
S-2-hydroxyglutarate oxidase | (S)-2-Hydroxyglutarate + O2 -> 2-Oxoglutarate + Hydrogen peroxide | cytosol | - | CPMLCC_02586 | -

Genes: CPMLCC_03300, CPMLCC_00699, CPMLCC_00730, CPMLCC_01457, CPMLCC_02918, CPMLCC_00180, CPMLCC_00581, CPMLCC_02658, CPMLCC_02659, CPMLCC_00242, CPMLCC_01770, CPMLCC_02510, CPMLCC_02513, CPMLCC_03582, CPMLCC_02586

Subsystem: Glycine and Serine Metabolism